# Terpenoid backbone biosynthesis - Geobacillus sp. Y4.1MC1
KEGG pathway gmc00900
Organism: Geobacillus sp. Y4.1MC1 (Prokaryotes > Bacteria > Bacilli > Geobacillus)
Derived from the reference map by orthology, which does not show that the pathway is active here.
Only part of this genome's gene assignments is listed here.
Class: Metabolism > Metabolism of terpenoids and polyketides

Terpenoids, also known as isoprenoids, are a large class of natural products consisting of isoprene (C5) units. There are two biosynthetic pathways, the mevalonate pathway and the non-mevalonate pathway or the MEP/DOXP pathway, for the terpenoid building blocks: isopentenyl diphosphate (IPP) and dimethylallyl diphosphate (DMAPP). The action of prenyltransferases then generates higher-order building blocks: geranyl diphosphate (GPP), farsenyl diphosphate (FPP), and geranylgeranyl diphosphate (GGPP), which are the precursors of monoterpenoids (C10), sesquiterpenoids (C15), and diterpenoids (C20), respectively. Condensation of these building blocks gives rise to the precursors of sterols (C30) and carotenoids (C40). The MEP/DOXP pathway is absent in higher animals and fungi, but in green plants the MEP/DOXP and mevalonate pathways co-exist in separate cellular compartments. The MEP/DOXP pathway, operating in the plastids, is responsible for the formation of essential oil monoterpenes and linalyl acetate, some sesquiterpenes, diterpenes, and carotenoids and phytol. The mevalonate pathway, operating in the cytosol, gives rise to triterpenes, sterols, and most sesquiterpenes.

C5 isoprenoid biosynthesis, non-mevalonate pathway (module M00096, partly present)
(1) D-Glyceraldehyde 3-phosphate + Pyruvate <=> 1-Deoxy-D-xylulose 5-phosphate. Pyruvate + D-Glyceraldehyde 3-phosphate <=> 1-Deoxy-D-xylulose 5-phosphate + CO2 (R05636, EC 2.2.1.7). Catalysed by 1-deoxy-D-xylulose-5-phosphate synthase: GY4MC1_1177.
(2) 1-Deoxy-D-xylulose 5-phosphate => 2-C-Methyl-D-erythritol 4-phosphate. 2-C-Methyl-D-erythritol 4-phosphate + NADP+ <=> 1-Deoxy-D-xylulose 5-phosphate + NADPH + H+ (R05688, EC 1.1.1.267). Catalysed by 1-deoxy-D-xylulose-5-phosphate reductoisomerase: GY4MC1_2652.
(3) 2-C-Methyl-D-erythritol 4-phosphate => 4-(Cytidine 5'-diphospho)-2-C-methyl-D-erythritol. 2-C-Methyl-D-erythritol 4-phosphate + CTP <=> 4-(Cytidine 5'-diphospho)-2-C-methyl-D-erythritol + Diphosphate (R05633, EC 2.7.7.60). Catalysed by 2-C-methyl-D-erythritol 4-phosphate cytidylyltransferase: GY4MC1_0085.
(4) 4-(Cytidine 5'-diphospho)-2-C-methyl-D-erythritol => 2-Phospho-4-(cytidine 5'-diphospho)-2-C-methyl-D-erythritol. 4-(Cytidine 5'-diphospho)-2-C-methyl-D-erythritol + ATP <=> 2-Phospho-4-(cytidine 5'-diphospho)-2-C-methyl-D-erythritol + ADP (R05634, EC 2.7.1.148). Catalysed by 4-diphosphocytidyl-2-C-methyl-D-erythritol kinase: GY4MC1_0042.
(5) 2-Phospho-4-(cytidine 5'-diphospho)-2-C-methyl-D-erythritol => 2-C-Methyl-D-erythritol 2,4-cyclodiphosphate. 2-Phospho-4-(cytidine 5'-diphospho)-2-C-methyl-D-erythritol <=> 2-C-Methyl-D-erythritol 2,4-cyclodiphosphate + CMP (R05637, EC 4.6.1.12). Catalysed by 2-C-methyl-D-erythritol 2,4-cyclodiphosphate synthase: GY4MC1_0086.
(6) 2-C-Methyl-D-erythritol 2,4-cyclodiphosphate => 1-Hydroxy-2-methyl-2-butenyl 4-diphosphate. 2-C-Methyl-D-erythritol 2,4-cyclodiphosphate + 2 Reduced ferredoxin <=> 1-Hydroxy-2-methyl-2-butenyl 4-diphosphate + H2O + 2 Oxidized ferredoxin (R08689, EC 1.17.7.1). Catalysed by (E)-4-hydroxy-3-methylbut-2-enyl-diphosphate synthase: GY4MC1_1101. Alternatively: 1-Hydroxy-2-methyl-2-butenyl 4-diphosphate + H2O + Oxidized flavodoxin <=> 2-C-Methyl-D-erythritol 2,4-cyclodiphosphate + Reduced flavodoxin (R10859, EC 1.17.7.3). Catalysed by (E)-4-hydroxy-3-methylbut-2-enyl-diphosphate synthase: GY4MC1_1101.
(7) 1-Hydroxy-2-methyl-2-butenyl 4-diphosphate => Isopentenyl diphosphate. 1-Hydroxy-2-methyl-2-butenyl 4-diphosphate + 2 Reduced ferredoxin + 2 H+ <=> Isopentenyl diphosphate + 2 Oxidized ferredoxin + H2O (R05884, EC 1.17.7.4). Catalysed by 4-hydroxy-3-methylbut-2-en-1-yl diphosphate reductase: GY4MC1_1089.
(8) Isopentenyl diphosphate <=> Dimethylallyl diphosphate. Reaction R01123.

C10-C20 isoprenoid biosynthesis, bacteria (module M00364, partly present)
(1) Dimethylallyl diphosphate + Isopentenyl diphosphate => Geranyl diphosphate. Dimethylallyl diphosphate + Isopentenyl diphosphate <=> Diphosphate + Geranyl diphosphate (R01658, EC 2.5.1.1). Catalysed by geranylgeranyl diphosphate synthase, type II: GY4MC1_1176.
(2) Geranyl diphosphate + Isopentenyl diphosphate => trans,trans-Farnesyl diphosphate. Geranyl diphosphate + Isopentenyl diphosphate <=> Diphosphate + trans,trans-Farnesyl diphosphate (R02003, EC 2.5.1.10). Catalysed by geranylgeranyl diphosphate synthase, type II: GY4MC1_1176.
(3) trans,trans-Farnesyl diphosphate + Isopentenyl diphosphate => Geranylgeranyl diphosphate. trans,trans-Farnesyl diphosphate + Isopentenyl diphosphate <=> Diphosphate + Geranylgeranyl diphosphate (R02061, EC 2.5.1.29). Catalysed by geranylgeranyl diphosphate synthase, type II: GY4MC1_1176.

Further reactions
* Acetyl-CoA <=> Acetoacetyl-CoA. 2 Acetyl-CoA <=> CoA + Acetoacetyl-CoA (R00238, EC 2.3.1.9). Catalysed by acetyl-CoA C-acetyltransferase: GY4MC1_2258, GY4MC1_3739.
* 1-Hydroxy-2-methyl-2-butenyl 4-diphosphate => Dimethylallyl diphosphate. Dimethylallyl diphosphate + 2 Oxidized ferredoxin + H2O <=> 1-Hydroxy-2-methyl-2-butenyl 4-diphosphate + 2 Reduced ferredoxin + 2 H+ (R08210, EC 1.17.7.4). Catalysed by 4-hydroxy-3-methylbut-2-en-1-yl diphosphate reductase: GY4MC1_1089.
* trans,trans-Farnesyl diphosphate => di-trans,poly-cis-Undecaprenyl diphosphate. trans,trans-Farnesyl diphosphate + 8 Isopentenyl diphosphate <=> di-trans,poly-cis-Undecaprenyl diphosphate + 8 Diphosphate (R06447, EC 2.5.1.31). Catalysed by undecaprenyl diphosphate synthase: GY4MC1_2654.
* trans,trans-Farnesyl diphosphate => all-trans-Heptaprenyl diphosphate. trans,trans-Farnesyl diphosphate + 4 Isopentenyl diphosphate <=> all-trans-Heptaprenyl diphosphate + 4 Diphosphate (R09247, EC 2.5.1.30). Catalysed by heptaprenyl diphosphate synthase component 1: GY4MC1_1348; heptaprenyl diphosphate synthase component 2: GY4MC1_1350.
